Rpom_0 (C-CoMP-STC/rpom-fba): genome-scale metabolic model of an organism or community that the file does not name
File Rpom_0.mat in the GitHub repository C-CoMP-STC/rpom-fba.

The model has 1929 reactions, 1657 metabolites and 952 genes. Metabolites by compartment: cytosol 1340, periplasm 267, extracellular space 50.
The model file names no subsystems; reactions are grouped by the subsystem or pathway that their identifiers have in BiGG, VMH, KEGG or MetaCyc, so a group may be only a fragment of its pathway.

Subsystems (reactions, genes):
- Transport: 406, 60
- Reactions with no subsystem: 281, 181
- Exchange and demand reactions: 51, 0
- superpathway of chorismate metabolism: 50, 42
- superpathway of fatty acid biosynthesis II (plant): 37, 24
- Transport, Outer Membrane Porin: 36, 0
- superpathway of cholesterol degradation I (cholesterol oxidase): 24, 16
- adenosylcobalamin biosynthesis II (aerobic): 23, 30
- superpathway of purine nucleotides de novo biosynthesis II: 23, 23
- Purine metabolism: 17, 35
- superpathway of branched chain amino acid biosynthesis: 16, 23
- superpathway of (Kdo)2-lipid A biosynthesis: 15, 13
- Pyrimidine metabolism: 13, 8
- palmitate biosynthesis I (animals and fungi): 13, 9
- 2,5-xylenol and 3,5-xylenol degradation: 12, 6
- biotin biosynthesis I: 11, 19
- homolactic fermentation: 10, 10
- mixed acid fermentation: 10, 9
- L-histidine biosynthesis: 10, 15
- peptidoglycan biosynthesis I (meso-diaminopimelate containing): 10, 12
- oleate beta-oxidation: 10, 31
- aliphatic glucosinolate biosynthesis, side chain elongation cycle: 10, 2
- NAD de novo biosynthesis II (from tryptophan): 9, 8
- pyrimidine deoxyribonucleotides de novo biosynthesis III: 9, 9
- N10-formyl-tetrahydrofolate biosynthesis: 8, 10
- L-arginine biosynthesis I (via L-ornithine): 8, 12
- L-lysine biosynthesis I: 8, 14
- superpathway of histidine, purine, and pyrimidine biosynthesis: 8, 11
- palmitoleate biosynthesis I (from (5Z)-dodec-5-enoate): 8, 18
- L-valine degradation I: 7, 21
- methylerythritol phosphate pathway I: 7, 7
- superpathway of purines degradation in plants: 7, 7
- jasmonic acid biosynthesis: 7, 13
- superpathway of phospholipid biosynthesis I (bacteria): 6, 10
- anaerobic aromatic compound degradation (Thauera aromatica): 6, 18
- (aminomethyl)phosphonate degradation: 6, 6
- methylthiopropanoate degradation I (cleavage): 6, 4
- cholesterol degradation to androstenedione II (cholesterol dehydrogenase): 6, 4
- superpathway of seleno-compound metabolism: 6, 3
- ethylmalonyl-CoA pathway: 6, 7
- L-isoleucine degradation I: 5, 22
- 4-hydroxyphenylacetate degradation: 5, 9
- purine nucleobases degradation I (anaerobic): 5, 12
- Calvin-Benson-Bassham cycle: 5, 7
- Porphyrin and chlorophyll metabolism: 5, 7
- L-leucine degradation I: 5, 8
- superpathway of adenosylcobalamin salvage from cobinamide I: 5, 5
- flavin biosynthesis II (archaea): 5, 6
- superpathway of pyridoxal 5'-phosphate biosynthesis and salvage: 5, 7
- ppGpp biosynthesis: 5, 3
- (8E,10E)-dodeca-8,10-dienol biosynthesis: 5, 31
- superpathway of phenylethylamine degradation: 5, 5
- anhydromuropeptides recycling II: 5, 4
- Glucosinolate biosynthesis: 5, 2
- gluconeogenesis I: 4, 4
- pyruvate fermentation to propanoate I: 4, 5
- O-antigen building blocks biosynthesis (E. coli): 4, 5
- catechol degradation to beta-ketoadipate: 4, 4
- nylon-6 oligomer degradation: 4, 3
- NADH repair: 4, 2
- purine deoxyribonucleosides degradation I: 4, 3
- L-carnitine degradation I: 4, 6
- creatinine degradation I: 4, 4
- coenzyme A biosynthesis I (prokaryotic): 4, 4
- heparin degradation: 4, 2
- L-methionine biosynthesis I: 4, 4
- formaldehyde assimilation I (serine pathway): 4, 4
- poly-hydroxy fatty acids biosynthesis: 4, 2
- fatty acid salvage: 4, 38
- diphenyl ethers degradation: 4, 4
- chlorosalicylate degradation: 4, 3
- superpathway of unsaturated fatty acids biosynthesis (E. coli): 4, 16
- reductive acetyl coenzyme A pathway I (homoacetogenic bacteria): 3, 8
- uracil degradation I (reductive): 3, 4
- phosphopantothenate biosynthesis I: 3, 5
- 2-methylcitrate cycle II: 3, 3
- superpathway of fatty acid biosynthesis initiation (E. coli): 3, 9
- atrazine degradation I (aerobic): 3, 3
- protocatechuate degradation II (ortho-cleavage pathway): 3, 11
- Glycine, serine and threonine metabolism: 3, 10
- peptidoglycan biosynthesis II (staphylococci): 3, 4
- pentose phosphate pathway (oxidative branch) I: 3, 4
- molybdenum cofactor biosynthesis: 3, 4
- superpathway of acetate utilization and formation: 3, 8
- Transport, periplasmatic: 3, 0
- purine nucleotides degradation II (aerobic): 3, 6
- superpathway of L-arginine, putrescine, and 4-aminobutanoate degradation: 3, 8
- allantoin degradation to glyoxylate II: 3, 4
- superpathway of allantoin degradation in yeast: 3, 4
- L-carnitine degradation II: 3, 2
- Transport, Inner Membrane: 3, 0
- pyrimidine deoxyribonucleosides degradation: 3, 3
- Cysteine and methionine metabolism: 3, 5
- superpathway of hexuronide and hexuronate degradation: 3, 5
- L-tyrosine degradation I: 3, 7
- glycine biosynthesis II: 3, 10
- Phenylalanine metabolism: 3, 3
- L-histidine degradation I: 3, 4
- protein S-nitrosylation and denitrosylation: 3, 3
- NAD phosphorylation and dephosphorylation: 3, 5
- thiamine salvage II: 3, 4
- superpathway of acrylonitrile degradation: 3, 8
- ribose phosphorylation: 3, 2
- methylsalicylate degradation: 3, 3
- thymine degradation: 3, 4
- preQ0 biosynthesis: 3, 4
- hypotaurine degradation: 3, 3
- (4Z,7Z,10Z,13Z,16Z)-docosapentaenoate biosynthesis (6-desaturase): 3, 14
- ectoine degradation: 3, 4
- benzoyl-CoA degradation I (aerobic): 3, 14
- L-histidine degradation VI: 3, 0
- L-phenylalanine degradation I (aerobic): 3, 2
- cis-vaccenate biosynthesis: 3, 14
- 4-chlorocatechol degradation: 3, 2
- stearate biosynthesis III (fungi): 3, 9
- superpathway of L-methionine biosynthesis (by sulfhydrylation): 2, 2
- bile acid biosynthesis, neutral pathway: 2, 3
- superpathway of carotenoid biosynthesis in plants: 2, 2
- acetyl-CoA fermentation to butanoate II: 2, 3
- Benzoate degradation: 2, 3
- 4-hydroxymandelate degradation: 2, 6
- Propanoate metabolism: 2, 3
- sulfolactate degradation III: 2, 19
- Cell Envelope Biosynthesis: 2, 0
- ethanol degradation I: 2, 3
- L-methionine biosynthesis III: 2, 3
- Arginine and proline metabolism: 2, 2
- L-cysteine biosynthesis I: 2, 4
- S-adenosyl-L-methionine cycle I: 2, 0
- adenine and adenosine salvage I: 2, 3
- L-arginine degradation VII (arginase 3 pathway): 2, 7
- Alanine, aspartate and glutamate metabolism: 2, 4
- glycine betaine biosynthesis I (Gram-negative bacteria): 2, 3
- 3-hydroxypropanoate cycle: 2, 4
- 2-hydroxybiphenyl degradation: 2, 2
- superoxide radicals degradation: 2, 3
- superpathway of pyrimidine ribonucleosides salvage: 2, 3
- 2'-deoxy-alpha-D-ribose 1-phosphate degradation: 2, 3
- pyrimidine deoxyribonucleotides dephosphorylation: 2, 3
- glycine betaine degradation I: 2, 6
- L-alanine degradation II (to D-lactate): 2, 3
- pyrimidine deoxyribonucleosides salvage: 2, 2
- Inorganic Ion Transport and Metabolism: 2, 0
- L-histidine degradation II: 2, 7
- superpathway of 4-aminobutanoate degradation: 2, 5
- superpathway of N-acetylglucosamine, N-acetylmannosamine and N-acetylneuraminate degradation: 2, 2
- glutaryl-CoA degradation: 2, 2
- ammonia assimilation cycle III: 2, 10
- reactive oxygen species degradation: 2, 0
- glutathione biosynthesis: 2, 3
- L-ornithine biosynthesis II: 2, 3
- photorespiration: 2, 7
- superpathway of glycol metabolism and degradation: 2, 2
- superpathway of methylglyoxal degradation: 2, 4
- L-threonine biosynthesis: 2, 3
- Entner-Doudoroff shunt: 2, 4
- nicotine biosynthesis: 2, 3
- (Kdo)2-lipid A biosynthesis I: 2, 2
- L-dopa and L-dopachrome biosynthesis: 2, 2
- myo-inositol biosynthesis: 2, 2
- pyridine nucleotide cycling (plants): 2, 5
- aldoxime degradation: 2, 4
- L-cysteine biosynthesis IX (Trichomonas vaginalis): 2, 3
- colanic acid building blocks biosynthesis: 2, 3
- pyridoxal 5'-phosphate salvage I: 2, 5
- heme b biosynthesis II (anaerobic): 2, 3
- superpathay of heme b biosynthesis from glutamate: 2, 2
- pseudouridine degradation: 2, 7
- octane oxidation: 2, 9
- proline betaine degradation: 2, 2
- toxoflavin biosynthesis: 2, 2
- superpathway of pyrimidine deoxyribonucleotides de novo biosynthesis (E. coli): 2, 2
- canavanine biosynthesis: 2, 3
- autoinducer AI-2 biosynthesis I: 2, 0
- autoinducer AI-2 biosynthesis II (Vibrio): 2, 0
- 4-methylcatechol degradation (ortho cleavage): 2, 5
- serotonin degradation: 2, 3
- phosphinothricin tripeptide biosynthesis: 2, 2
- noradrenaline and adrenaline degradation: 2, 3
- 4-hydroxybenzoate biosynthesis III (plants): 2, 13
- peptidoglycan biosynthesis V (beta-lactam resistance): 2, 3
- oxidized GTP and dGTP detoxification: 2, 0
- carbazole degradation: 2, 2
- spermidine biosynthesis II: 2, 0
- pyruvate fermentation to butanoate: 2, 13
- salicylate degradation IV: 2, 2
- phosphopantothenate biosynthesis III (archaebacteria): 2, 3
- UTP and CTP dephosphorylation II: 2, 0
- 4-oxopentanoate degradation: 2, 10
- pyruvate fermentation to hexanol (engineered): 2, 13
- Glycolysis / Gluconeogenesis: 2, 3
- thiamine diphosphate biosynthesis II (Bacillus): 2, 3
- base-degraded thiamine salvage: 2, 2
- chitin degradation II (Vibrio): 2, 2
- betacyanin biosynthesis: 2, 2
- NADPH repair (prokaryotes): 2, 2
- L-phenylalanine degradation V: 2, 2
- UTP and CTP dephosphorylation I: 2, 4
- formate to nitrite electron transfer: 2, 5
- phospholipid remodeling (phosphatidylethanolamine, yeast): 2, 4
- L-arginine degradation V (arginine deiminase pathway): 2, 3
- D-sorbitol degradation I: 2, 2
- phosphatidate biosynthesis (yeast): 2, 6
- stigma estolide biosynthesis: 2, 6
- docosahexaenoate biosynthesis III (6-desaturase, mammals): 2, 13
- suberin monomers biosynthesis: 2, 8
- sporopollenin precursors biosynthesis: 2, 8
- bis(guanylyl molybdenum cofactor) biosynthesis: 2, 2
- Spodoptera littoralis pheromone biosynthesis: 2, 13
- peptidoglycan maturation (meso-diaminopimelate containing): 2, 3
- guadinomine B biosynthesis: 2, 3
- glyphosate degradation III: 2, 3
- formaldehyde oxidation II (glutathione-dependent): 2, 2
- phytate degradation I: 2, 2
- L-lysine degradation V: 2, 2
- Citrate cycle (TCA cycle): 2, 2
- polyisoprenoid biosynthesis (E. coli): 2, 4
- menaquinol-7 biosynthesis: 2, 2
- oleate beta-oxidation (thioesterase-dependent, yeast): 2, 0
- methylphosphonate degradation II: 2, 3
- superpathway of steroid hormone biosynthesis: 2, 2
- phytol degradation: 2, 10
- aminopropanol phosphate biosynthesis II: 2, 2
- glycerol-3-phosphate shuttle: 1, 2
- gamma-butyrobetaine degradation: 1, 2
- 2,4-dinitrotoluene degradation: 1, 2
- folate transformations I: 1, 2
- L-lysine biosynthesis IV: 1, 2
- L-lysine degradation XI (mammalian): 1, 5
- 2-methylcitrate cycle I: 1, 2
- ubiquinol-9 biosynthesis (prokaryotic): 1, 2
- L-selenocysteine biosynthesis II (archaea and eukaryotes): 1, 2
- trans-4-hydroxy-L-proline degradation II: 1, 3
- superpathway of cytosolic glycolysis (plants), pyruvate dehydrogenase and TCA cycle: 1, 4
- m-cresol degradation: 1, 2
- ketogenesis: 1, 4
- 3-oxoadipate degradation: 1, 3
- 4-chlorobenzoate degradation: 1, 2
- nicotinate degradation III: 1, 2
- arsenate detoxification II (glutaredoxin): 1, 0
- vitamin E biosynthesis (tocopherols): 1, 2
- D-galacturonate degradation II: 1, 2
- trans-4-hydroxy-L-proline degradation I: 1, 3
- tetrapyrrole biosynthesis II (from glycine): 1, 3
- S-methyl-5'-thioadenosine degradation II: 1, 2
- gamma-glutamyl cycle: 1, 2
- cyclohexanol degradation: 1, 2
- acetone degradation I (to methylglyoxal): 1, 0
- acetoacetate degradation (to acetyl CoA): 1, 9
- jadomycin biosynthesis: 1, 8
- adenine salvage: 1, 2
- adenine and adenosine salvage VI: 1, 2
- L-methionine degradation I (to L-homocysteine): 1, 2
- sulfate activation for sulfonation: 1, 2
- inosine-5'-phosphate biosynthesis II: 1, 3
- superpathway of L-threonine metabolism: 1, 2
- L-alanine degradation IV: 1, 2
- L-alanine degradation I: 1, 4
- trehalose degradation VI (periplasmic): 1, 2
- anthranilate degradation III (anaerobic): 1, 2
- adenosine nucleotides degradation III: 1, 2
- superpathway of L-asparagine biosynthesis: 1, 0
- L-asparagine degradation III (mammalian): 1, 18
- superpathway of L-aspartate and L-asparagine biosynthesis: 1, 2
- Biomass and maintenance functions: 1, 0
- ATP biosynthesis: 1, 0
- L-alanine biosynthesis I: 1, 2
- Nitrogen metabolism: 1, 2
- choline-O-sulfate degradation: 1, 4
- L-glutamate degradation VII (to butanoate): 1, 2
- pyrimidine nucleobases salvage II: 1, 2
- pyrimidine ribonucleosides salvage II: 1, 2
- D-Alanine metabolism: 1, 2
- pyrimidine deoxyribonucleotides de novo biosynthesis II: 1, 2
- D-galactonate degradation: 1, 2
- dimethylsulfoniopropanoate degradation I (cleavage): 1, 3
- geranylgeranyl diphosphate biosynthesis: 1, 2
- heterolactic fermentation: 1, 2
- superpathway of fucose and rhamnose degradation: 1, 2
- D-galactarate degradation I: 1, 2
- superpathway of tetrahydrofolate biosynthesis and salvage: 1, 2
- alginate biosynthesis I (algal): 1, 2
- 3-phenylpropanoate degradation: 1, 4
- D-gluconate degradation: 1, 2
- glucose degradation (oxidative): 1, 2
- L-arginine biosynthesis II (acetyl cycle): 1, 2
- L-citrulline biosynthesis: 1, 9
- glutathione-peroxide redox reactions: 1, 2
- L-glutamate biosynthesis III: 1, 4
- glycerol degradation I: 1, 2
- D-arabinose degradation I: 1, 0
- Pyruvate metabolism: 1, 17
- flavin biosynthesis III (fungi): 1, 2
- superpathway of guanine and guanosine salvage: 1, 3
- heme a biosynthesis: 1, 2
- mevalonate degradation: 1, 2
- taurine biosynthesis I: 1, 0
- adenine and adenosine salvage III: 1, 3
- superpathway of aromatic compound degradation via 3-oxoadipate: 1, 2
- L-idonate degradation: 1, 2
- hydrogen sulfide biosynthesis II (mammalian): 1, 2
- superpathway of polyamine biosynthesis I: 1, 2
- mandelate degradation I: 1, 5
- dimethyl sulfide biosynthesis from methionine: 1, 2
- L-methionine salvage from L-homocysteine: 1, 2
- N-acetylglucosamine degradation II: 1, 0
- aspartate superpathway: 1, 2
- superpathway of NAD biosynthesis in eukaryotes: 1, 2
- S-methyl-5-thio-alpha-D-ribose 1-phosphate degradation II: 1, 2
- superpathway of L-arginine and L-ornithine degradation: 1, 2
- methylgallate degradation: 1, 2
- superpathway of coenzyme A biosynthesis III (mammals): 1, 2
- phenylethylamine degradation I: 1, 2
- purine ribonucleosides degradation: 1, 2
- beta-alanine biosynthesis II: 1, 9
- propanoyl CoA degradation I: 1, 4
- L-threonine degradation I: 1, 2
- 4-amino-2-methyl-5-diphosphomethylpyrimidine biosynthesis: 1, 2
- NAD/NADH phosphorylation and dephosphorylation: 1, 4
- incomplete reductive TCA cycle: 1, 2
- C4 photosynthetic carbon assimilation cycle, NADP-ME type: 1, 2
- L-isoleucine biosynthesis II: 1, 2
- ectoine biosynthesis: 1, 2
- L-lysine fermentation to acetate and butanoate: 1, 5
- 3-chlorobenzoate degradation III (via gentisate): 1, 0
- L-phenylalanine degradation IV (mammalian, via side chain): 1, 2
- peptidoglycan biosynthesis III (mycobacteria): 1, 2
- benzoate biosynthesis I (CoA-dependent, beta-oxidative): 1, 2
- thiazole biosynthesis I (facultative anaerobic bacteria): 1, 0
- eumelanin biosynthesis: 1, 0
- salinosporamide A biosynthesis: 1, 2
- fluoroacetate and fluorothreonine biosynthesis: 1, 2
- traumatin and (Z)-3-hexen-1-yl acetate biosynthesis: 1, 2
- L-ascorbate degradation IV: 1, 2
- two-component alkanesulfonate monooxygenase: 1, 2
- L-alanine biosynthesis III: 1, 4
- thiamine diphosphate biosynthesis I (E. coli): 1, 3
- 4-nitrotoluene degradation II: 1, 0
- sitosterol degradation to androstenedione: 1, 2
- (S)-propane-1,2-diol degradation: 1, 3
- UREA CYCLE: 1, 3
- ammonia oxidation I (aerobic): 1, 2
- 4-hydroxy-2-nonenal detoxification: 1, 2
- L-cysteine biosynthesis III (from L-homocysteine): 1, 2
- L-arginine degradation I (arginase pathway): 1, 2
- tunicamycin biosynthesis: 1, 3
- 2-deoxy-D-ribose degradation I: 1, 2
- Nicotinate and nicotinamide metabolism: 1, 4
- L-methionine degradation II: 1, 2
- 5'-deoxyadenosine degradation I: 1, 2
- lincomycin A biosynthesis: 1, 0
- thiamine formation from pyrithiamine and oxythiamine (yeast): 1, 2
- L-cysteine degradation II: 1, 2
- superpathway of L-cysteine biosynthesis (fungi): 1, 2
- 2-chloroacrylate degradation I: 1, 2
- drosopterin and aurodrosopterin biosynthesis: 1, 2
- sulfide oxidation III (persulfide dioxygenase): 1, 0
- gliotoxin biosynthesis: 1, 17
- tetrahydromethanopterin biosynthesis: 1, 2
- nitrate reduction IX (dissimilatory): 1, 2
- Chloroalkane and chloroalkene degradation: 1, 2
- oleate biosynthesis III (cyanobacteria): 1, 2
- pyruvate fermentation to butanol I: 1, 3
- 4-deoxy-L-threo-hex-4-enopyranuronate degradation: 1, 0
- penicillin G and penicillin V biosynthesis: 1, 2
- nocardicin A biosynthesis: 1, 2
- oxygenic photosynthesis: 1, 3
- crotonyl-CoA/ethylmalonyl-CoA/hydroxybutyryl-CoA cycle (engineered): 1, 2
- lupulone and humulone biosynthesis: 1, 5
- colupulone and cohumulone biosynthesis: 1, 5
- L-isoleucine biosynthesis V: 1, 5
- sulfoacetaldehyde degradation I: 1, 3
- beta-alanine degradation I: 1, 2
- canavanine degradation: 1, 3
- ammonia oxidation III: 1, 0
- isethionate degradation: 1, 0
- L-lysine biosynthesis III: 1, 0
- L-tryptophan degradation V (side chain pathway): 1, 3
- (S)-reticuline biosynthesis I: 1, 2
- choline degradation IV: 1, 0
- fluorene degradation I: 1, 0
- indole-3-acetate biosynthesis IV (bacteria): 1, 3
- L-valine degradation II: 1, 3
- L-leucine degradation III: 1, 3
- L-isoleucine degradation II: 1, 3
- L-phenylalanine degradation III: 1, 3
- L-methionine degradation III: 1, 3
- pyrimidine deoxyribonucleotide phosphorylation: 1, 2
- reductive TCA cycle II: 1, 2
- L-arginine biosynthesis III (via N-acetyl-L-citrulline): 1, 3
- putrescine degradation V: 1, 0
- L-lysine degradation VI: 1, 0
- L-lysine degradation VII: 1, 0
- Vitamin B6 metabolism: 1, 0
- sucrose degradation V (sucrose alpha-glucosidase): 1, 2
- diethylphosphate degradation: 1, 4
- adenosylcobalamin biosynthesis I (anaerobic): 1, 3
- alliin metabolism: 1, 0
- hypoglycin biosynthesis: 1, 4
- ubiquinol-10 biosynthesis (prokaryotic): 1, 2
- bacterial bioluminescence: 1, 2
- stearate biosynthesis I (animals and fungi): 1, 2
- palmitoleate biosynthesis II (plants and bacteria): 1, 2
- oleate biosynthesis I (plants): 1, 8
- superpathway of dimethylsulfoniopropanoate degradation: 1, 0
- NAD de novo biosynthesis IV (anaerobic): 1, 2
- UMP biosynthesis II: 1, 0
- guanylyl molybdenum cofactor biosynthesis: 1, 3
- queuosine biosynthesis: 1, 2
- anhydromuropeptides recycling I: 1, 2
- superpathway of L-serine and glycine biosynthesis I: 1, 3
- nucleoside and nucleotide degradation (archaea): 1, 2
- cyanate degradation: 1, 2
- L-rhamnose degradation II: 1, 2
- NADH repair (prokaryotes): 1, 2
- methylerythritol phosphate pathway II: 1, 2
- ubiquinol-6 biosynthesis from 4-aminobenzoate (yeast): 1, 2
- salidroside biosynthesis: 1, 3
- ethanol degradation IV: 1, 2
- backdoor pathway of androgen biosynthesis: 1, 2
- progesterone biosynthesis: 1, 2
- ketolysis: 1, 3
- naphthalene degradation (aerobic): 1, 3
- indole-3-acetate biosynthesis III (bacteria): 1, 5
- thiamine diphosphate biosynthesis III (Staphylococcus): 1, 0
- ethylene biosynthesis I (plants): 1, 2
- superpathway of salicylate degradation: 1, 2
- L-arginine degradation VI (arginase 2 pathway): 1, 0
- secologanin and strictosidine biosynthesis: 1, 2
- reductive TCA cycle I: 1, 5
- dissimilatory sulfate reduction I (to hydrogen sufide)): 1, 2
- sulfur oxidation II (Fe+3-dependent): 1, 0
- taurine degradation I: 1, 2
- thiamine salvage III: 1, 2
- thiamine salvage IV (yeast): 1, 2
- thioredoxin pathway: 1, 2
- thiosulfate disproportionation IV (rhodanese): 1, 2
- L-threonine degradation V: 1, 6
- glycine biosynthesis IV: 1, 2
- type IV lipoteichoic acid biosynthesis (S. pneumoniae): 1, 2
- nitrate reduction I (denitrification): 1, 0
- pentose phosphate pathway (non-oxidative branch): 1, 2
- L-tryptophan degradation VIII (to tryptophol): 1, 2
- pyrimidine nucleobases salvage I: 1, 2
- urea degradation II: 1, 4
- xanthine and xanthosine salvage: 1, 2
- inosine 5'-phosphate degradation: 1, 2
- superpathway of pentose and pentitol degradation: 1, 2
- D-arabitol degradation: 1, 2

Biomass reaction BiomassRxn: 0.00016229 an N10-formyldihydrofolate [cytosol] + 0.00016229 a 5-methyltetrahydrofolate [cytosol] + 0.00845926 ammonium [cytosol] + 0.298258 L-arginine [cytosol] + 0.313593 L-asparagine [cytosol] + 0.0380475 ATP [cytosol] + 0.00338371 Ca2+ [cytosol] + 0.00016229 chorismate [cytosol] + 0.00338371 chloride [cytosol] + 0.0022558 Co2+ [cytosol] + 0.000418708 coenzyme A [cytosol] + 0.00372751 1,2-dipalmitoyl-phosphatidyl-ethanolamine [cytosol] + 0.00693911 1,2-dipalmitoyl-phosphatidyl-ethanolamine [periplasm] + 0.00439678 1,2-dipalmitoleoyl-sn-glycero-3-phosphoethanolamine zwitterion [cytosol] + 0.00817541 1,2-dipalmitoleoyl-sn-glycero-3-phosphoethanolamine zwitterion [periplasm] + 0.0022558 Molybdate [cytosol] + 0.00016229 ubiquinol-8 [cytosol] + 0.00232594 Two disacharide linked murein units, pentapeptide crosslinked tetrapeptide (A2pm->D-ala) (middle of chain) [periplasm] + 0.0300941 CTP [cytosol] + 0.0022558 Cu2+ [cytosol] + 0.0691112 L-cysteine [cytosol] + 0.0053352 dATP [cytosol] + 0.00419646 dCTP [cytosol] + 0.00419646 dGTP [cytosol] + 0.00016229 enterobactin [cytosol] + 0.00016229 FAD [cytosol] + 0.00507556 Fe2+ [cytosol] + 0.00507556 fe3 [cytosol] + 0.491827 L-glutamine [cytosol] + 0.635642 L-glutamate [cytosol] + 0.480642 glycine [cytosol] + 0.0426874 GTP [cytosol] + 0.152202 L-histidine [cytosol] + 0.451789 L-isoleucine [cytosol] + 0.126889 K+ [cytosol] + 0.00325466 alpha-Kdo-(2->4)-alpha-Kdo-(2->6)-lipid IVA [periplasm] + 0.590375 L-alanine [cytosol] + 0.404592 L-aspartate [cytosol] + 0.721965 L-leucine [cytosol] + 0.38219 L-lysine [cytosol] + 0.00016229 a 5,10-methylenetetrahydrofolate [cytosol] + 0.189477 L-methionine [cytosol] + 0.00563951 Mg2+ [cytosol] + 0.0022558 Mn2+ [cytosol] + 0.00032458 NADP+ [cytosol] + 0.00133078 NAD+ [cytosol] + 0.299258 L-phenylalanine [cytosol] + 0.00016229 protoheme [cytosol] + 0.270111 L-proline [cytosol] + 0.00016229 pyridoxal 5'-phosphate [cytosol] + 0.00281975 phosphate [cytosol] + 0.00016229 riboflavin [cytosol] + 0.00016229 S-adenosyl-L-methionine [cytosol] + 0.503227 L-serine [cytosol] + 0.00281975 sulfate [cytosol] + 0.00016229 a tetrahydrofolate [cytosol] + 0.00016229 thiamine diphosphate [cytosol] + 0.398525 L-threonine [cytosol] + 0.0869592 L-tryptophan [cytosol] + 0.0053352 dTTP [cytosol] + 0.217523 L-tyrosine [cytosol] + 4.02232e-05 di-trans,octa-cis-undecaprenyl diphosphate [cytosol] + 0.0307258 UTP [cytosol] + 0.508864 L-valine [cytosol] + 0.0022558 Zn2+ [cytosol] + 0.841653 PHB monomer ((3R)-3-hydroxybutanoyl) [cytosol] => 0.160618 diphosphate [cytosol] + 7.12398 H2O [cytosol]